A KEGG organism pathway
Organism: Paenalkalicoccus suaedae (Prokaryotes > Bacteria > Bacilli > Paenalkalicoccus) (part 5 of 7)
Genes are placed on KEGG's reference pathway by orthology. The organism may not use every step.

[Further reactions]
* L-Histidine <=> Hercynine. L-Histidine + 3 S-Adenosyl-L-methionine + H+ <=> Hercynine + 3 S-Adenosyl-L-homocysteine (R01169, EC 2.1.1.44). Catalysed by L-histidine Nalpha-methyltransferase: egtD (FLK61_38240).
* Decaprenol phosphate + UDP-N-acetyl-D-glucosamine <=> GlcNAc-pyrophosphoryldecaprenol. UDP-N-acetyl-D-glucosamine + Decaprenol phosphate <=> UMP + GlcNAc-pyrophosphoryldecaprenol (R12075, EC 2.7.8.35). Catalysed by UDP-GlcNAc:undecaprenyl-phosphate/decaprenyl-phosphate GlcNAc-1-phosphate transferase: FLK61_37780.
* 1D-myo-Inositol 3-phosphate <=> myo-Inositol. 1D-myo-Inositol 3-phosphate + H2O <=> myo-Inositol + Orthophosphate (R01187, EC 3.1.3.25). Catalysed by myo-inositol-1(or 4)-monophosphatase: FLK61_33285.
* D-arabino-Hex-3-ulose 6-phosphate <=> D-Fructose 6-phosphate (R05339, EC 5.3.1.27). Catalysed by 6-phospho-3-hexuloisomerase: FLK61_38800.
* 1-Acyl-sn-glycerol 3-phosphate <=> Phosphatidate. Phosphatidate + CoA <=> 1-Acyl-sn-glycerol 3-phosphate + Acyl-CoA (R02241, EC 2.3.1.51). Catalysed by 1-acyl-sn-glycerol-3-phosphate acyltransferase: FLK61_27880, FLK61_30635.
* [Lipoyl-carrier protein E2]-N6-octanoyl-L-lysine <=> Enzyme N6-(dihydrolipoyl)lysine. [Lipoyl-carrier protein E2]-N6-octanoyl-L-lysine + [Fe-S] cluster scaffold protein carrying a [4Fe-4S]2+ cluster + 2 S-Adenosyl-L-methionine + 2 Reduced [2Fe-2S] ferredoxin + 8 H+ <=> Enzyme N6-(dihydrolipoyl)lysine + [Fe-S] cluster scaffold protein + 2 Hydrogen sulfide + 4 Fe2+ + 2 L-Methionine + 2 5'-Deoxyadenosine + 2 Oxidized [2Fe-2S] ferredoxin (R12423, EC 2.8.1.8). Catalysed by lipoyl synthase: lipA.
* 2,5-Dioxopentanoate <=> 2-Oxoglutarate. 2,5-Dioxopentanoate + NADP+ + H2O <=> 2-Oxoglutarate + NADPH + H+ (R00264, EC 1.2.1.3). Catalysed by aldehyde dehydrogenase (NAD+): FLK61_27820.
* Succinate semialdehyde <=> Succinate. Succinate semialdehyde + NAD+ + H2O <=> Succinate + NADH + H+ (R00713, EC 1.2.1.16). Catalysed by succinate-semialdehyde dehydrogenase / glutarate-semialdehyde dehydrogenase: FLK61_40875.
* Succinate semialdehyde <=> Succinate. Succinate semialdehyde + NADP+ + H2O <=> Succinate + NADPH + H+ (R00714, EC 1.2.1.16, 1.2.1.79). Catalysed by succinate-semialdehyde dehydrogenase / glutarate-semialdehyde dehydrogenase: FLK61_40875.
* alpha-D-Glucose 6-phosphate <=> D-Glucose 1-phosphate. D-Glucose 1-phosphate <=> alpha-D-Glucose 6-phosphate (R00959, EC 5.4.2.2). Catalysed by phosphoglucomutase: FLK61_28460.
* L-Arogenate <=> L-Phenylalanine. L-Arogenate <=> L-Phenylalanine + H2O + CO2 (R00691, EC 4.2.1.51). Catalysed by prephenate dehydratase: pheA.
* L-Glutamate 5-semialdehyde <=> L-Glutamate. L-Glutamate 5-semialdehyde + NADP+ + H2O <=> L-Glutamate + NADPH + H+ (R13148, EC 1.2.1.88). Catalysed by 1-pyrroline-5-carboxylate dehydrogenase: pruA (FLK61_25760).
* UDP-N-acetyl-alpha-D-glucosamine <=> UDP-N-acetyl-D-mannosamine (R00420, EC 5.1.3.14). Catalysed by UDP-N-acetylglucosamine 2-epimerase (non-hydrolysing): wecB (FLK61_39790).
* Hexadecanoic acid <=> Palmitoyl-CoA. ATP + Hexadecanoic acid + CoA <=> AMP + Palmitoyl-CoA + Diphosphate (R01280, EC 6.2.1.3). Catalysed by long-chain-fatty-acid---CoA ligase: FLK61_35595, FLK61_35600.
* D-Ribose 5-phosphate <=> 5-Phospho-alpha-D-ribose 1-diphosphate. ATP + D-Ribose 5-phosphate <=> AMP + 5-Phospho-alpha-D-ribose 1-diphosphate (R01049, EC 2.7.6.1). Catalysed by ribose-phosphate pyrophosphokinase: FLK61_22795, FLK61_31205.
* D-Ribose 5-phosphate + D-Glyceraldehyde 3-phosphate + L-Glutamine <=> Pyridoxal phosphate. D-Ribose 5-phosphate + D-Glyceraldehyde 3-phosphate + L-Glutamine <=> Pyridoxal phosphate + L-Glutamate + 3 H2O + Orthophosphate (R10089, EC 4.3.3.6). Catalysed by pyridoxal 5'-phosphate synthase pdxS subunit: pdxS (FLK61_22595); pyridoxal 5'-phosphate synthase pdxT subunit: pdxT (FLK61_22600).
* 2-Oxoadipate <=> Glutaryl-CoA. 2-Oxoadipate + CoA + NAD+ <=> Glutaryl-CoA + CO2 + NADH + H+ (R01933, EC 1.2.1.-). Catalysed by dihydrolipoyl dehydrogenase: lpdA; 2-oxoglutarate dehydrogenase E2 component (dihydrolipoamide succinyltransferase): odhB.
* Cadaverine <=> N-Hydroxycadaverine. Cadaverine + FADH2 + Oxygen <=> N-Hydroxycadaverine + FAD + H2O (R13598, EC 1.14.13.-). Catalysed by putrescine/cadaverine/1,3-diaminopropane N-hydroxylase: FLK61_27835.
* Presqualene diphosphate <=> 4,4'-Diapophytoene. Presqualene diphosphate <=> 4,4'-Diapophytoene + Diphosphate (R09793, EC 2.5.1.96). Catalysed by 4,4'-diapophytoene synthase: FLK61_30285.
* Malonyl-[acyl-carrier protein] + Hexadecanoyl-[acp] <=> 3-Oxostearoyl-[acp]. Hexadecanoyl-[acp] + Malonyl-[acyl-carrier protein] <=> 3-Oxostearoyl-[acp] + Acyl-carrier protein + CO2 (R07762, EC 2.3.1.179). Catalysed by 3-oxoacyl-[acyl-carrier-protein] synthase II: fabF.
* 3-Oxostearoyl-[acp] <=> (3R)-3-Hydroxyoctadecanoyl-[acyl-carrier protein]. 3-Oxostearoyl-[acp] + NADPH + H+ <=> (3R)-3-Hydroxyoctadecanoyl-[acyl-carrier protein] + NADP+ (R07763, EC 1.1.1.100). Catalysed by 3-oxoacyl-[acyl-carrier protein] reductase: FLK61_25410, FLK61_32255, fabG, FLK61_35915.
* (3R)-3-Hydroxyoctadecanoyl-[acyl-carrier protein] <=> (2E)-Octadecenoyl-[acp]. (3R)-3-Hydroxyoctadecanoyl-[acyl-carrier protein] <=> (2E)-Octadecenoyl-[acp] + H2O (R07764, EC 2.3.1.-, 4.2.1.-). Catalysed by 3-hydroxyacyl-[acyl-carrier-protein] dehydratase: fabZ.
* (2E)-Octadecenoyl-[acp] <=> Octadecanoyl-[acyl-carrier protein]. (2E)-Octadecenoyl-[acp] + NADH + H+ <=> Octadecanoyl-[acyl-carrier protein] + NAD+ (R07765, EC 1.3.1.9). Catalysed by enoyl-[acyl-carrier protein] reductase I: fabI.
* Octanoic acid <=> [Lipoyl-carrier protein E2]-N6-octanoyl-L-lysine. ATP + Octanoic acid + Lipoyl-carrier protein E2 <=> [Lipoyl-carrier protein E2]-N6-octanoyl-L-lysine + AMP + Diphosphate (R12429, EC 6.3.1.20). Catalysed by lipoate---protein ligase: FLK61_29230.
* CoA <=> Acyl-carrier protein. CoA + Apo-[acyl-carrier protein] <=> Adenosine 3',5'-bisphosphate + Acyl-carrier protein (R01625, EC 2.7.8.7). Catalysed by holo-[acyl-carrier protein] synthase: FLK61_25805.
* Acetoacetyl-CoA <=> Acetoacetate. Succinyl-CoA + Acetoacetate <=> Succinate + Acetoacetyl-CoA (R00410, EC 2.8.3.5). Catalysed by 3-oxoacid CoA-transferase subunit A: FLK61_28735; 3-oxoacid CoA-transferase subunit B: FLK61_28740.
* Acetoacetyl-CoA <=> (S)-3-Hydroxybutanoyl-CoA. (S)-3-Hydroxybutanoyl-CoA + NADP+ <=> Acetoacetyl-CoA + NADPH + H+ (R01976, EC 1.1.1.157). Catalysed by 3-hydroxybutyryl-CoA dehydrogenase: FLK61_39995.
* Crotonoyl-CoA <=> Butanoyl-CoA. Butanoyl-CoA + NAD+ <=> Crotonoyl-CoA + NADH + H+ (R01171, EC 1.3.1.44). Catalysed by enoyl-[acyl-carrier protein] reductase / trans-2-enoyl-CoA reductase (NAD+): FLK61_40730.
* Propanoyl-CoA <=> Propanoyl phosphate. Propanoyl-CoA + Orthophosphate <=> Propanoyl phosphate + CoA (R00921, EC 2.3.1.8). Catalysed by phosphate acetyltransferase: pta.
* Propanoyl-CoA <=> 2-Methylacetoacetyl-CoA. Propanoyl-CoA + Acetyl-CoA <=> CoA + 2-Methylacetoacetyl-CoA (R00927, EC 2.3.1.16). Catalysed by acetyl-CoA acyltransferase: FLK61_36885.
* Propanoyl-CoA <=> Enzyme N6-(S-propyldihydrolipoyl)lysine. Propanoyl-CoA + Enzyme N6-(dihydrolipoyl)lysine <=> CoA + Enzyme N6-(S-propyldihydrolipoyl)lysine (R10998, EC 2.3.1.168). Catalysed by 2-oxoisovalerate dehydrogenase E2 component (dihydrolipoyl transacylase): FLK61_30130.
* L-Glutamate <=> L-Glutamine. L-Glutamine + H2O <=> L-Glutamate + Ammonia (R00256, EC 3.5.1.2, 6.3.5.5). Catalysed by carbamoyl-phosphate synthase large subunit: carB; carbamoyl-phosphate synthase small subunit: FLK61_31440, FLK61_32935; phosphoribosylformylglycinamidine synthase subunit PurQ / glutaminase: purQ.
* 2-Oxoglutaramate <=> 2-Oxoglutarate. 2-Oxoglutaramate + H2O <=> 2-Oxoglutarate + Ammonia (R00269, EC 3.5.1.3). Catalysed by omega-amidase: FLK61_37995.
* L-Glutamate <=> D-Glutamate (R00260, EC 5.1.1.3). Catalysed by glutamate racemase: racE (FLK61_35495).
* 2-Oxoglutarate <=> L-Glutamate. 2 L-Glutamate + NADP+ <=> L-Glutamine + 2-Oxoglutarate + NADPH + H+ (R00114, EC 1.4.1.13). Catalysed by glutamate synthase (NADPH) large chain: gltB; glutamate synthase (NADPH) small chain: FLK61_40735.
* L-Glutamate <=> (S)-1-Pyrroline-5-carboxylate. (S)-1-Pyrroline-5-carboxylate + NAD+ + 2 H2O <=> L-Glutamate + NADH + H+ (R00707, EC 1.2.1.88). Catalysed by 1-pyrroline-5-carboxylate dehydrogenase: pruA.
* 2-Oxoglutarate <=> L-Glutamate. L-Glutamate + NAD+ + H2O <=> 2-Oxoglutarate + Ammonia + NADH + H+ (R00243, EC 1.4.1.2, 1.4.1.3). Catalysed by glutamate dehydrogenase: FLK61_30590; glutamate dehydrogenase (NAD(P)+): FLK61_25255.
* (4R)-4-Hydroxy-2-oxoglutarate <=> L-erythro-4-Hydroxyglutamate. L-erythro-4-Hydroxyglutamate + 2-Oxoglutarate <=> (4R)-4-Hydroxy-2-oxoglutarate + L-Glutamate (R05052, EC 2.6.1.1). Catalysed by aspartate aminotransferase: FLK61_30910.
* L-erythro-4-Hydroxyglutamate <=> L-1-Pyrroline-3-hydroxy-5-carboxylate. L-1-Pyrroline-3-hydroxy-5-carboxylate + NAD+ + 2 H2O <=> L-erythro-4-Hydroxyglutamate + NADH + H+ (R04444, EC 1.2.1.88). Catalysed by 1-pyrroline-5-carboxylate dehydrogenase: pruA.
* L-erythro-4-Hydroxyglutamate <=> L-1-Pyrroline-3-hydroxy-5-carboxylate. L-1-Pyrroline-3-hydroxy-5-carboxylate + NADP+ + 2 H2O <=> L-erythro-4-Hydroxyglutamate + NADPH + H+ (R04445, EC 1.2.1.88). Catalysed by 1-pyrroline-5-carboxylate dehydrogenase: pruA.
* L-erythro-4-Hydroxyglutamate <=> L-4-Hydroxyglutamate semialdehyde. L-erythro-4-Hydroxyglutamate + NADH + H+ <=> L-4-Hydroxyglutamate semialdehyde + NAD+ + H2O (R05051, EC 1.2.1.88). Catalysed by 1-pyrroline-5-carboxylate dehydrogenase: pruA.
* Glycolaldehyde <=> Glycolate. Glycolaldehyde + NAD+ + H2O <=> Glycolate + NADH + H+ (R01333, EC 1.2.1.21). Catalysed by lactaldehyde dehydrogenase / glycolaldehyde dehydrogenase: aldA (FLK61_30455).
* Glycine <=> L-2-Amino-3-oxobutanoic acid. Acetyl-CoA + Glycine <=> CoA + L-2-Amino-3-oxobutanoic acid (R00371, EC 2.3.1.29). Catalysed by glycine C-acetyltransferase: FLK61_32195.
* Glycine <=> L-Threonine. L-Threonine <=> Glycine + Acetaldehyde (R00751, EC 4.1.2.48). Catalysed by threonine aldolase: ltaE (FLK61_36300).
* L-Threonine <=> L-2-Amino-3-oxobutanoic acid. L-Threonine + NAD+ <=> L-2-Amino-3-oxobutanoic acid + NADH + H+ (R01465, EC 1.1.1.103). Catalysed by threonine 3-dehydrogenase: tdh (FLK61_32200).
* Acetate <=> Acetyl adenylate. ATP + Acetate <=> Diphosphate + Acetyl adenylate (R00316, EC 6.2.1.1). Catalysed by acetyl-CoA synthetase: acsA.
* Acetyl adenylate <=> Acetyl-CoA. Acetyl adenylate + CoA <=> AMP + Acetyl-CoA (R00236, EC 6.2.1.1). Catalysed by acetyl-CoA synthetase: acsA.
* Acetaldehyde <=> Acetate. Acetaldehyde + NAD+ + H2O <=> Acetate + NADH + H+ (R00710, EC 1.2.1.3). Catalysed by aldehyde dehydrogenase (NAD+): FLK61_27820.
* Acetaldehyde <=> Acetate. Acetaldehyde + NADP+ + H2O <=> Acetate + NADPH + H+ (R00711, EC 1.2.1.-). Catalysed by aldehyde dehydrogenase: FLK61_41595.
* Methylglyoxal <=> Pyruvate. Methylglyoxal + NAD+ + H2O <=> Pyruvate + NADH + H+ (R00203, EC 1.2.1.22). Catalysed by lactaldehyde dehydrogenase / glycolaldehyde dehydrogenase: aldA.
* Acetyl phosphate <=> Acetate. Acetyl phosphate + H2O <=> Acetate + Orthophosphate (R00317, EC 3.6.1.7). Catalysed by acylphosphatase: FLK61_27860.
* Pyruvate <=> Acetyl-CoA. Pyruvate + CoA + NAD+ <=> Acetyl-CoA + CO2 + NADH + H+ (R00209, EC 1.2.1.104). Catalysed by pyruvate dehydrogenase E1 component subunit alpha: pdhA (FLK61_33350); pyruvate dehydrogenase E1 component subunit beta: FLK61_33345; dihydrolipoyl dehydrogenase: lpdA; pyruvate dehydrogenase E2 component (dihydrolipoyllysine-residue acetyltransferase): FLK61_33340, FLK61_38175.
* Pyruvate <=> (S)-Lactate. (S)-Lactate + NAD+ <=> Pyruvate + NADH + H+ (R00703, EC 1.1.1.27). Catalysed by L-lactate dehydrogenase: FLK61_29775.
* Pyruvate <=> L-Cysteine. L-Cysteine + H2O <=> Hydrogen sulfide + Pyruvate + Ammonia (R00782, EC 4.4.1.1, 4.4.1.13). Catalysed by cysteine-S-conjugate beta-lyase: FLK61_25320; cystathionine gamma-lyase / homocysteine desulfhydrase: FLK61_25195.
* L-Cystine <=> Thiocysteine. L-Cystine + H2O <=> Pyruvate + Ammonia + Thiocysteine (R02408, EC 4.4.1.1, 4.4.1.13). Catalysed by cysteine-S-conjugate beta-lyase: FLK61_25320; cystathionine gamma-lyase / homocysteine desulfhydrase: FLK61_25195.
* L-Cysteate <=> 3-Sulfopyruvate. L-Cysteate + 2-Oxoglutarate <=> 3-Sulfopyruvate + L-Glutamate (R02433, EC 2.6.1.1). Catalysed by aspartate aminotransferase: FLK61_30910.
* D-Alanine <=> D-Alanyl-D-alanine. ATP + 2 D-Alanine <=> ADP + Orthophosphate + D-Alanyl-D-alanine (R01150, EC 6.3.2.4). Catalysed by D-alanine-D-alanine ligase: FLK61_26730.
* Pyruvate <=> Mercaptopyruvate. Mercaptopyruvate + Thioredoxin <=> Hydrogen sulfide + Pyruvate + Thioredoxin disulfide (R03105, EC 2.8.1.2). Catalysed by thiosulfate/3-mercaptopyruvate sulfurtransferase: FLK61_37400.
* 3-Sulfinylpyruvate <=> 3-Sulfino-L-alanine. 3-Sulfino-L-alanine + 2-Oxoglutarate <=> 3-Sulfinylpyruvate + L-Glutamate (R02619, EC 2.6.1.1). Catalysed by aspartate aminotransferase: FLK61_30910.
* L-Cysteine + [Enzyme]-cysteine <=> [Enzyme]-S-sulfanylcysteine. [Enzyme]-cysteine + L-Cysteine <=> [Enzyme]-S-sulfanylcysteine + L-Alanine (R07460, EC 2.8.1.7). Catalysed by cysteine desulfurase: FLK61_29085, FLK61_35985.
* Mercaptopyruvate <=> L-Cysteine. L-Cysteine + 2-Oxoglutarate <=> Mercaptopyruvate + Glutamate (R00896, EC 2.6.1.1). Catalysed by aspartate aminotransferase: FLK61_30910.
* Phosphoenolpyruvate <=> Pyruvate. Nucleoside triphosphate + Pyruvate <=> NDP + Phosphoenolpyruvate (R02320, EC 2.7.1.40). Catalysed by pyruvate kinase: pyk.
* Glyoxylate <=> Glycolate. Glycolate + NAD+ <=> Glyoxylate + NADH + H+ (R00717, EC 1.1.1.26). Catalysed by glyoxylate reductase: FLK61_36705.
* 2-Oxoglutarate <=> Succinyl-CoA. 2-Oxoglutarate + CoA + NAD+ <=> Succinyl-CoA + CO2 + NADH + H+ (R08549, EC 1.2.1.105). Catalysed by 2-oxoglutarate dehydrogenase E1 component: FLK61_31140; dihydrolipoyl dehydrogenase: lpdA; 2-oxoglutarate dehydrogenase E2 component (dihydrolipoamide succinyltransferase): odhB.
* D-Glutamate <=> D-Glutamine. D-Glutamine + H2O <=> D-Glutamate + Ammonia (R01579, EC 3.5.1.2). Catalysed by phosphoribosylformylglycinamidine synthase subunit PurQ / glutaminase: purQ.
* trans,trans-Farnesyl diphosphate <=> Squalene. 2 trans,trans-Farnesyl diphosphate + NADPH + H+ <=> Squalene + 2 Diphosphate + NADP+ (R06223, EC 2.5.1.21). Catalysed by farnesyl-diphosphate farnesyltransferase: FLK61_26830.
* 5'-Methylthioadenosine <=> 5'-S-Methyl-5'-thioinosine. 5'-Methylthioadenosine + H2O <=> 5'-S-Methyl-5'-thioinosine + Ammonia (R09660, EC 3.5.4.31). Catalysed by 5-methylthioadenosine/S-adenosylhomocysteine deaminase: FLK61_30895, FLK61_36440.
* 2-Hydroxy-6-oxoocta-2,4,7-trienoate <=> 3-Vinylcatechol. 3-Vinylcatechol + Oxygen <=> 2-Hydroxy-6-oxoocta-2,4,7-trienoate (R05404, EC 1.13.11.2). Catalysed by catechol 2,3-dioxygenase: FLK61_25400.
* 2-Methylpropanoyl-CoA <=> 2-Methylprop-2-enoyl-CoA. 2-Methylpropanoyl-CoA + Acceptor <=> 2-Methylprop-2-enoyl-CoA + Reduced acceptor (R02661, EC 1.3.8.1). Catalysed by butyryl-CoA dehydrogenase: FLK61_39985.
* (S)-Methylmalonate semialdehyde <=> Methylmalonate. (S)-Methylmalonate semialdehyde + NAD+ + H2O <=> Methylmalonate + NADH + H+ (R03869, EC 1.2.1.3). Catalysed by aldehyde dehydrogenase (NAD+): FLK61_27820.
* 2-Methylpropanoyl-CoA <=> [Dihydrolipoyllysine-residue (2-methylpropanoyl)transferase] S-(2-methylpropanoyl)dihydrolipoyllysine. 2-Methylpropanoyl-CoA + Enzyme N6-(dihydrolipoyl)lysine <=> CoA + [Dihydrolipoyllysine-residue (2-methylpropanoyl)transferase] S-(2-methylpropanoyl)dihydrolipoyllysine (R02662, EC 2.3.1.168). Catalysed by 2-oxoisovalerate dehydrogenase E2 component (dihydrolipoyl transacylase): FLK61_30130.
* L-Phenylalanine <=> 2-Phenylacetamide. L-Phenylalanine + Oxygen <=> 2-Phenylacetamide + CO2 (R00698, EC 1.11.1.21). Catalysed by catalase-peroxidase: katG (FLK61_24390).
* L-Phenylalanine <=> L-Tyrosine. Tetrahydrobiopterin + L-Phenylalanine + Oxygen <=> Dihydrobiopterin + L-Tyrosine + H2O (R01795, EC 1.14.16.1). Catalysed by phenylalanine-4-hydroxylase: FLK61_36410.
* Mandelonitrile <=> Prunasin. Prunasin + H2O <=> Mandelonitrile + D-Glucose (R02558, EC 3.2.1.21). Catalysed by beta-glucosidase: FLK61_39205.
* Prunasin <=> Amygdalin. Prunasin + D-Glucose <=> Amygdalin + H2O (R02985, EC 3.2.1.21). Catalysed by beta-glucosidase: FLK61_39205.
* Quercetin <=> Isoquercitrin. Isoquercitrin + H2O <=> Quercetin + beta-D-Glucose (R13065, EC 3.2.1.21). Catalysed by beta-glucosidase: FLK61_39205.
* 4-Coumaryl alcohol <=> p-Hydroxyphenyl lignin (R04007, EC 1.11.1.21). Catalysed by catalase-peroxidase: katG.
* Coniferyl alcohol <=> Guaiacyl lignin (R02596, EC 1.11.1.21). Catalysed by catalase-peroxidase: katG.
* Sinapyl alcohol <=> Syringyl lignin (R03919, EC 1.11.1.21). Catalysed by catalase-peroxidase: katG.
* Itaconate <=> Itaconyl-CoA. ATP + Itaconate + CoA <=> ADP + Orthophosphate + Itaconyl-CoA (R02404, EC 6.2.1.5). Catalysed by succinyl-CoA synthetase alpha subunit: sucD; succinyl-CoA synthetase beta subunit: sucC.
* Glycerone phosphate <=> Methylglyoxal. Glycerone phosphate <=> Methylglyoxal + Orthophosphate (R01016, EC 4.2.3.3). Catalysed by methylglyoxal synthase: mgsA (FLK61_30850).
* D-Ribulose 5-phosphate <=> D-Ribulose. ATP + D-Ribulose <=> ADP + D-Ribulose 5-phosphate (R01526, EC 2.7.1.16). Catalysed by L-ribulokinase: FLK61_24925, FLK61_40185.
* GTP <=> Guanosine 3'-diphosphate 5'-triphosphate. ATP + GTP <=> AMP + Guanosine 3'-diphosphate 5'-triphosphate (R00429, EC 2.7.6.5). Catalysed by GTP diphosphokinase / guanosine-3',5'-bis(diphosphate) 3'-diphosphatase: FLK61_29040; GTP pyrophosphokinase: FLK61_26710, FLK61_34345.
* Guanosine 3'-diphosphate 5'-triphosphate <=> Guanosine 3',5'-bis(diphosphate). Guanosine 3'-diphosphate 5'-triphosphate + H2O <=> Guanosine 3',5'-bis(diphosphate) + Orthophosphate (R03409, EC 3.6.1.11, 3.6.1.40). Catalysed by exopolyphosphatase / guanosine-5'-triphosphate,3'-diphosphate pyrophosphatase: ppx (FLK61_29615).
* Guanosine 3',5'-bis(diphosphate) <=> GDP. Guanosine 3',5'-bis(diphosphate) + H2O <=> GDP + Diphosphate (R00336, EC 3.1.7.2). Catalysed by GTP diphosphokinase / guanosine-3',5'-bis(diphosphate) 3'-diphosphatase: FLK61_29040.
* GDP <=> GTP. GTP + Pyruvate <=> GDP + Phosphoenolpyruvate (R00430, EC 2.7.1.40). Catalysed by pyruvate kinase: pyk.
* Guanine <=> GMP. GMP + Diphosphate <=> Guanine + 5-Phospho-alpha-D-ribose 1-diphosphate (R01229, EC 2.4.2.8). Catalysed by hypoxanthine phosphoribosyltransferase: hpt (FLK61_22890), hpt (FLK61_24800).
* Xanthine <=> Xanthosine 5'-phosphate. Xanthosine 5'-phosphate + Diphosphate <=> Xanthine + 5-Phospho-alpha-D-ribose 1-diphosphate (R02142, EC 2.4.2.8). Catalysed by hypoxanthine phosphoribosyltransferase: hpt.
* Xanthosine 5'-phosphate <=> Xanthosine. Xanthosine 5'-phosphate + H2O <=> Xanthosine + Orthophosphate (R02719, EC 3.1.3.5). Catalysed by 2',3'-cyclic-nucleotide 2'-phosphodiesterase / 3'-nucleotidase / 5'-nucleotidase: FLK61_37895.
* Xanthosine <=> Xanthine. Xanthosine + Orthophosphate <=> Xanthine + alpha-D-Ribose 1-phosphate (R02297, EC 2.4.2.1). Catalysed by purine-nucleoside phosphorylase: FLK61_30370, FLK61_30375; purine-nucleoside phosphorylase: deoD.
* dGTP <=> dGMP. dGTP + H2O <=> dGMP + Diphosphate (R01855, EC 3.6.1.-). Catalysed by XTP/dITP diphosphohydrolase: FLK61_35470.
* Deoxyguanosine <=> dGMP. ATP + Deoxyguanosine <=> ADP + dGMP (R01967, EC 2.7.1.113). Catalysed by deoxyguanosine kinase: FLK61_31070.
* Deoxyguanosine <=> dGMP. dGMP + H2O <=> Deoxyguanosine + Orthophosphate (R01968, EC 3.1.3.5). Catalysed by 2',3'-cyclic-nucleotide 2'-phosphodiesterase / 3'-nucleotidase / 5'-nucleotidase: FLK61_37895.
* Deoxyguanosine <=> Guanine. Deoxyguanosine + Orthophosphate <=> Guanine + 2-Deoxy-D-ribose 1-phosphate (R01969, EC 2.4.2.1). Catalysed by purine-nucleoside phosphorylase: FLK61_30370, FLK61_30375; purine-nucleoside phosphorylase: deoD.
* Dihydrofolate <=> Folate. Dihydrofolate + NAD+ <=> Folate + NADH + H+ (R02235, EC 1.5.1.3). Catalysed by dihydrofolate reductase: FLK61_36770.
* Folate <=> Tetrahydrofolate. Tetrahydrofolate + 2 NAD+ <=> Folate + 2 NADH + 2 H+ (R00937, EC 1.5.1.3). Catalysed by dihydrofolate reductase: FLK61_36770.
* Folinic acid <=> 5,10-Methenyltetrahydrofolate. ATP + Folinic acid + H+ <=> ADP + Orthophosphate + 5,10-Methenyltetrahydrofolate (R02301, EC 6.3.3.2). Catalysed by 5-formyltetrahydrofolate cyclo-ligase: FLK61_29765.
* Tetrahydrofolate <=> 10-Formyltetrahydrofolate. L-Methionyl-tRNA + 10-Formyltetrahydrofolate <=> Tetrahydrofolate + N-Formylmethionyl-tRNA (R03940, EC 2.1.2.9). Catalysed by methionyl-tRNA formyltransferase: FLK61_32850.
* Tetrahydrofolate <=> 5,10-Methenyltetrahydrofolate. 5'-Phosphoribosylglycinamide + 5,10-Methenyltetrahydrofolate + H2O <=> 5'-Phosphoribosyl-N-formylglycinamide + Tetrahydrofolate (R04326, EC 2.1.2.2). Catalysed by phosphoribosylglycinamide formyltransferase 1: purN.
* Folate <=> Tetrahydrofolate. Tetrahydrofolate + 2 NADP+ <=> Folate + 2 NADPH + 2 H+ (R00940, EC 1.5.1.3). Catalysed by dihydrofolate reductase: FLK61_36770.
* Dihydrofolate <=> Folate. Dihydrofolate + NADP+ <=> Folate + NADPH + H+ (R02236, EC 1.5.1.3). Catalysed by dihydrofolate reductase: FLK61_36770.
* L-Methionine <=> Methanethiol. O-Acetyl-L-homoserine + Methanethiol <=> L-Methionine + Acetate (R00651, EC 2.5.1.49). Catalysed by O-acetylhomoserine (thiol)-lyase: FLK61_36940.
* Thiosulfate <=> Sulfite. Thiosulfate + Cyanide ion <=> Sulfite + Thiocyanate (R01931, EC 2.8.1.1). Catalysed by thiosulfate/3-mercaptopyruvate sulfurtransferase: FLK61_37400.
* Adenosine <=> Adenine. Adenosine + Orthophosphate <=> Adenine + alpha-D-Ribose 1-phosphate (R01561, EC 2.4.2.1). Catalysed by purine-nucleoside phosphorylase: FLK61_30370, FLK61_30375; purine-nucleoside phosphorylase: deoD; purine-nucleoside/S-methyl-5'-thioadenosine phosphorylase / adenosine deaminase: pgeF.
* AMP <=> Adenine. AMP + Diphosphate <=> Adenine + 5-Phospho-alpha-D-ribose 1-diphosphate (R00190, EC 2.4.2.7). Catalysed by adenine phosphoribosyltransferase: FLK61_29035.
* dATP <=> dADP. dATP + Pyruvate <=> dADP + Phosphoenolpyruvate (R01138, EC 2.7.1.40). Catalysed by pyruvate kinase: pyk.
* dADP <=> dAMP. ATP + dAMP <=> ADP + dADP (R01547, EC 2.7.4.3). Catalysed by adenylate kinase: FLK61_23120.
* dAMP <=> Deoxyadenosine. dAMP + H2O <=> Deoxyadenosine + Orthophosphate (R02088, EC 3.1.3.5). Catalysed by 2',3'-cyclic-nucleotide 2'-phosphodiesterase / 3'-nucleotidase / 5'-nucleotidase: FLK61_37895.
* Deoxyadenosine <=> Adenine. Deoxyadenosine + Orthophosphate <=> Adenine + 2-Deoxy-D-ribose 1-phosphate (R02557, EC 2.4.2.1). Catalysed by purine-nucleoside phosphorylase: FLK61_30370, FLK61_30375; purine-nucleoside phosphorylase: deoD.
* dAMP <=> Deoxyadenosine. ATP + Deoxyadenosine <=> ADP + dAMP (R02089, EC 2.7.1.76). Catalysed by deoxyadenosine/deoxycytidine kinase: FLK61_31065.
* Dimethyl sulfone <=> Methanesulfonic acid. Dimethyl sulfone + 2 Reduced FMN + 2 Oxygen <=> Methanesulfonic acid + Formaldehyde + 2 FMN + 2 H2O (R10203, EC 1.14.14.35). Catalysed by dimethylsulfone monooxygenase: sfnG (FLK61_41035).
* L-Methionine <=> L-Methionine S-oxide. L-Methionine + Thioredoxin disulfide + H2O <=> L-Methionine S-oxide + Thioredoxin (R02025, EC 1.8.4.14). Catalysed by L-methionine (R)-S-oxide reductase: FLK61_36010.
* Cob(I)yrinate a,c diamide <=> Adenosyl cobyrinate a,c diamide. Cob(I)yrinate a,c diamide + ATP <=> Adenosyl cobyrinate a,c diamide + Triphosphate (R05220, EC 2.5.1.17). Catalysed by cob(I)alamin adenosyltransferase: FLK61_30530.
* 1-(5'-Phosphoribosyl)-5-amino-4-imidazolecarboxamide <=> 5-Amino-4-imidazolecarboxyamide. 1-(5'-Phosphoribosyl)-5-amino-4-imidazolecarboxamide + Diphosphate <=> 5-Amino-4-imidazolecarboxyamide + 5-Phospho-alpha-D-ribose 1-diphosphate (R04378, EC 2.4.2.7). Catalysed by adenine phosphoribosyltransferase: FLK61_29035.
* Hypoxanthine <=> Adenine. Adenine + H2O <=> Hypoxanthine + Ammonia (R01244, EC 3.5.4.2). Catalysed by adenine deaminase: FLK61_27160, ade (FLK61_27680).
* Hypoxanthine <=> Deoxyinosine. Deoxyinosine + Orthophosphate <=> Hypoxanthine + 2-Deoxy-D-ribose 1-phosphate (R02748, EC 2.4.2.1). Catalysed by purine-nucleoside phosphorylase: FLK61_30370, FLK61_30375; purine-nucleoside phosphorylase: deoD.
* IMP <=> Hypoxanthine. IMP + Diphosphate <=> Hypoxanthine + 5-Phospho-alpha-D-ribose 1-diphosphate (R01132, EC 2.4.2.8). Catalysed by hypoxanthine phosphoribosyltransferase: hpt.
* Dimethylallyl diphosphate <=> tRNA containing 6-isopentenyladenosine. Dimethylallyl diphosphate + tRNA adenine <=> Diphosphate + tRNA containing 6-isopentenyladenosine (R01122, EC 2.5.1.75). Catalysed by tRNA dimethylallyltransferase: miaA (FLK61_32155).
* 3-Methyl-2-oxobutanoic acid <=> L-Valine. L-Valine + H2O + NAD+ <=> 3-Methyl-2-oxobutanoic acid + Ammonia + NADH + H+ (R01434, EC 1.4.1.9). Catalysed by leucine dehydrogenase: FLK61_30105.
* 3-Methyl-2-oxobutanoic acid <=> [Dihydrolipoyllysine-residue (2-methylpropanoyl)transferase] S-(2-methylpropanoyl)dihydrolipoyllysine. 3-Methyl-2-oxobutanoic acid + Enzyme N6-(lipoyl)lysine <=> [Dihydrolipoyllysine-residue (2-methylpropanoyl)transferase] S-(2-methylpropanoyl)dihydrolipoyllysine + CO2 (R01701, EC 1.2.4.4). Catalysed by 2-oxoisovalerate dehydrogenase E1 component subunit alpha: FLK61_30120; 2-oxoisovalerate dehydrogenase E1 component subunit beta: FLK61_30125.
* 2-Oxobutanoate <=> 2-(alpha-Hydroxypropyl)thiamine diphosphate. 2-Oxobutanoate + Thiamin diphosphate <=> 2-(alpha-Hydroxypropyl)thiamine diphosphate + CO2 (R10996, EC 1.2.4.4). Catalysed by 2-oxoisovalerate dehydrogenase E1 component subunit alpha: FLK61_30120; 2-oxoisovalerate dehydrogenase E1 component subunit beta: FLK61_30125.
* 2-(alpha-Hydroxypropyl)thiamine diphosphate <=> Enzyme N6-(S-propyldihydrolipoyl)lysine. 2-(alpha-Hydroxypropyl)thiamine diphosphate + Enzyme N6-(lipoyl)lysine <=> Enzyme N6-(S-propyldihydrolipoyl)lysine + Thiamin diphosphate (R10997, EC 1.2.4.4). Catalysed by 2-oxoisovalerate dehydrogenase E1 component subunit alpha: FLK61_30120; 2-oxoisovalerate dehydrogenase E1 component subunit beta: FLK61_30125.
* (S)-3-Methyl-2-oxopentanoic acid <=> L-Isoleucine. L-Isoleucine + NAD+ + H2O <=> (S)-3-Methyl-2-oxopentanoic acid + Ammonia + NADH + H+ (R02196, EC 1.4.1.9). Catalysed by leucine dehydrogenase: FLK61_30105.
* (S)-3-Methyl-2-oxopentanoic acid <=> [Dihydrolipoyllysine-residue (2-methylpropanoyl)transferase] S-(2-methylbutanoyl)dihydrolipoyllysine. (S)-3-Methyl-2-oxopentanoic acid + Enzyme N6-(lipoyl)lysine <=> [Dihydrolipoyllysine-residue (2-methylpropanoyl)transferase] S-(2-methylbutanoyl)dihydrolipoyllysine + CO2 (R04225, EC 1.2.4.4). Catalysed by 2-oxoisovalerate dehydrogenase E1 component subunit alpha: FLK61_30120; 2-oxoisovalerate dehydrogenase E1 component subunit beta: FLK61_30125.
* (S)-2-Methylbutanoyl-CoA <=> [Dihydrolipoyllysine-residue (2-methylpropanoyl)transferase] S-(2-methylbutanoyl)dihydrolipoyllysine. (S)-2-Methylbutanoyl-CoA + Enzyme N6-(dihydrolipoyl)lysine <=> CoA + [Dihydrolipoyllysine-residue (2-methylpropanoyl)transferase] S-(2-methylbutanoyl)dihydrolipoyllysine (R03174, EC 2.3.1.168). Catalysed by 2-oxoisovalerate dehydrogenase E2 component (dihydrolipoyl transacylase): FLK61_30130.
* alpha-D-Glucose <=> D-Fructose (R00878, EC 5.3.1.5). Catalysed by xylose isomerase: xylA (FLK61_40885).
* D-Fructose <=> D-Fructose 6-phosphate. ATP + D-Fructose <=> ADP + D-Fructose 6-phosphate (R00760, EC 2.7.1.4). Catalysed by fructokinase: FLK61_40410.
* D-Fructose 1-phosphate <=> Glycerone phosphate. D-Fructose 1-phosphate <=> Glycerone phosphate + D-Glyceraldehyde (R02568, EC 4.1.2.13). Catalysed by fructose-bisphosphate aldolase, class II: fba.
* D-Fructose 1-phosphate <=> D-Fructose 1,6-bisphosphate. ATP + D-Fructose 1-phosphate <=> ADP + D-Fructose 1,6-bisphosphate (R13203, EC 2.7.1.56). Catalysed by 1-phosphofructokinase: pfkB (FLK61_25575).
* D-Fructose <=> D-Fructose 1-phosphate. Protein N(pi)-phospho-L-histidine + D-Fructose <=> Protein histidine + D-Fructose 1-phosphate (R03232, EC 2.7.1.202). Catalysed by fructose PTS system EIIBC or EIIC component: FLK61_25570.
* alpha-D-Glucose <=> beta-D-Glucose (R01602, EC 5.1.3.3). Catalysed by aldose 1-epimerase: FLK61_28435.
* beta-D-Glucose <=> beta-D-Glucose 6-phosphate. ATP + beta-D-Glucose <=> ADP + beta-D-Glucose 6-phosphate (R01600, EC 2.7.1.2). Catalysed by glucokinase: FLK61_29805, FLK61_38080, FLK61_40320.
* alpha-D-Glucose 6-phosphate <=> alpha-D-Glucose. Protein N(pi)-phospho-L-histidine + D-Glucose <=> Protein histidine + alpha-D-Glucose 6-phosphate (R02738, EC 2.7.1.199). Catalysed by sugar PTS system EIIA component: FLK61_30320; glucose PTS system EIICBA or EIICB component: FLK61_37270, FLK61_38580.
* CTP <=> CMP. CTP + H2O <=> CMP + Diphosphate (R00515, EC 3.6.1.-). Catalysed by nucleoside triphosphate pyrophosphatase: maf (FLK61_34860).
* CMP <=> Cytidine. CMP + H2O <=> Cytidine + Orthophosphate (R00511, EC 3.1.3.5). Catalysed by 2',3'-cyclic-nucleotide 2'-phosphodiesterase / 3'-nucleotidase / 5'-nucleotidase: FLK61_37895.

This pathway is Metabolic pathways - Paenalkalicoccus suaedae.
KEGG pathway psua01100
